Amino acids and related molecules in Obesumbacterium proteus DSM 2777
Subsystem of EMBL GEMs Obesumbacterium proteus DSM 2777, a genome-scale metabolic model of Obesumbacterium proteus DSM 2777. It holds 4 reactions and 3 genes.
The model file names no subsystems; reactions are grouped by the subsystem or pathway that their identifiers have in BiGG, VMH, KEGG or MetaCyc, so a group may be only a fragment of its pathway.

1. Acetylornithine deacetylase (ACODA_1), EC 3.5.1.14, 3.5.1.16
   N2-Acetyl-L-ornithine + H2O -> Acetate + L Ornithine  (cytosol)
   Genes: XK97_RS19680 [WP_046459902_1]

2. Ornithine carbamoyltransferase (OCBT_1), EC 2.1.3.3
   Carbamoyl phosphate + L Ornithine <-> L-Citrulline + H+ + Phosphate  (cytosol)
   Genes: ygeW [WP_046459904_1]

3. Histidinol phosphate transaminase (HSTPTr), EC 2.6.1.9
   L-Glutamate + 3-(Imidazol-4-yl)-2-oxopropyl phosphate -> 2-Oxoglutarate + H+ + L-Histidinol phosphate  (cytosol)
   Genes: WP_061555205.1

4. O succinylhomoserine lyase  methanethiol (SHSL3), EC 4.2.99.9
   O-Succinyl-L-homoserine + Methanethiol -> H+ + L-Methionine + Succinate  (cytosol)